Generic genome-scale metabolic model of Homo sapiens (QuantitativeBiology/ai-hackathon-humangem): Transport reactions (part 14 of 22)
Organism: Homo sapiens
4018 reactions and 538 genes.

- NADPH [cytosol] → NADPH [peroxisome]. transport of NADPH (cytosol to peroxisome), no gene assigned.
- NADPH [cytosol] → NADPH [endoplasmic reticulum]. transport of NADPH (cytosol to endoplasmic reticulum), no gene assigned.
- ADP [cytosol] → ADP [extracellular]. transport of ADP (cytosol to extracellular), no gene assigned.
- AMP [cytosol] ⇌ AMP [endoplasmic reticulum]. transport of AMP (cytosol to endoplasmic reticulum), no gene assigned.
- ATP [cytosol] ⇌ ATP [nucleus]. transport of ATP (cytosol to nucleus), no gene assigned.
- CTP [cytosol] → CTP [extracellular]. transport of CTP (cytosol to extracellular), no gene assigned.
- FADH2 [cytosol] → FADH2 [endoplasmic reticulum]. transport of FADH2 (cytosol to endoplasmic reticulum), no gene assigned.
- FAD [endoplasmic reticulum] → FAD [cytosol]. transport of FAD (cytosol to endoplasmic reticulum), no gene assigned.
- GTP [cytosol] ⇌ GTP [nucleus]. transport of GTP (cytosol to nucleus), no gene assigned.
- H+ [cytosol] ⇌ H+ [Golgi apparatus]. transport of H+ (cytosol to Golgi apparatus), no gene assigned.
- CO [cytosol] ⇌ CO [extracellular]. transport of CO (cytosol to extracellular), no gene assigned.
- SAH [mitochondria] ⇌ SAH [cytosol]. Diffusion of S-Adenosyl-L-Homocysteine, no gene assigned. PMID 8283303.
- ubiquinone [extracellular] ⇌ ubiquinone [cytosol]. Transport of Q10, no gene assigned.
- dATP [cytosol] → dATP [mitochondria]. Transport of dATP into Mitochondria, no gene assigned. PMID 16816105, 17403938.
- dITP [cytosol] ⇌ dITP [nucleus]. transport of dITP (cytosol to nucleus), no gene assigned.
- dTDP [cytosol] ⇌ dTDP [nucleus]. transport of dTDP (cytosol to nucleus), no gene assigned.
- dTTP [cytosol] ⇌ dTTP [nucleus]. transport of dTTP (cytosol to nucleus), no gene assigned.
- dATP [cytosol] ⇌ dATP [nucleus]. transport of dATP (cytosol to nucleus), no gene assigned.
- dIDP [cytosol] ⇌ dIDP [nucleus]. transport of dIDP (cytosol to nucleus), no gene assigned.
- ethanolamine [cytosol] ⇌ ethanolamine [extracellular]. transport of ethanolamine (cytosol to extracellular), no gene assigned.
- dITP [cytosol] ⇌ dITP [mitochondria]. transport of dITP (cytosol to mitochondria), no gene assigned.
- dITP [cytosol] ⇌ dITP [extracellular]. transport of dITP (cytosol to extracellular), no gene assigned.
- hemoglobin [cytosol] ⇌ hemoglobin [extracellular]. transport of hemoglobin (cytosol to extracellular), no gene assigned. PMID 12883891, 12856180, 11023036, 1554704, 18021224, 4553030, 793184, 8725559, 8781017, 12739169.
- Na+ [extracellular] + selenate [extracellular] → Na+ [cytosol] + selenate [cytosol]. transport of selenate (cytosol to extracellular), encoded by SLC13A1.
- ADP-ribose [cytosol] ⇌ ADP-ribose [extracellular]. transport of ADP-ribose (cytosol to extracellular), encoded by CD38.
- dihydroneopterin [cytosol] ⇌ dihydroneopterin [extracellular]. transport of dihydroneopterin (cytosol to extracellular), no gene assigned.
- de-Fuc form of PA6 [extracellular] → de-Fuc form of PA6 [lysosome]. transport of de-Fuc form of PA6 (extracellular to lysosome), no gene assigned.
- 10-formyl-THF-glu(5) [mitochondria] → 10-formyl-THF-glu(5) [cytosol]. transport of 10-formyl-THF-glu(5) (cytosol to mitochondria), no gene assigned.
- 10-formyl-THF-glu(5) [cytosol] → 10-formyl-THF-glu(5) [lysosome]. transport of 10-formyl-THF-glu(5) (cytosol to lysosome), no gene assigned.
- 10-formyl-THF-glu(6) [mitochondria] → 10-formyl-THF-glu(6) [cytosol]. transport of 10-formyl-THF-glu(6) (cytosol to mitochondria), no gene assigned.
- 10-formyl-THF-glu(6) [cytosol] → 10-formyl-THF-glu(6) [lysosome]. transport of 10-formyl-THF-glu(6) (cytosol to lysosome), no gene assigned.
- 10-formyl-THF-glu(7) [mitochondria] → 10-formyl-THF-glu(7) [cytosol]. transport of 10-formyl-THF-glu(7) (cytosol to mitochondria), no gene assigned.
- 10-formyl-THF-glu(7) [cytosol] → 10-formyl-THF-glu(7) [lysosome]. transport of 10-formyl-THF-glu(7) (cytosol to lysosome), no gene assigned.
- 10-formyl-THF [cytosol] ⇌ 10-formyl-THF [lysosome]. transport of 10-formyl-THF (cytosol to lysosome), no gene assigned.
- 11-deoxycortisol [cytosol] ⇌ 11-deoxycortisol [endoplasmic reticulum]. transport of 11-deoxycortisol (cytosol to endoplasmic reticulum), no gene assigned.
- 11-deoxycorticosterone [cytosol] ⇌ 11-deoxycorticosterone [endoplasmic reticulum]. transport of 11-deoxycorticosterone (cytosol to endoplasmic reticulum), no gene assigned.
- pregnenolone sulfate [cytosol] ⇌ pregnenolone sulfate [endoplasmic reticulum]. transport of pregnenolone sulfate (cytosol to endoplasmic reticulum), no gene assigned.
- dehydroepiandrosterone [cytosol] ⇌ dehydroepiandrosterone [endoplasmic reticulum]. transport of dehydroepiandrosterone (cytosol to endoplasmic reticulum), no gene assigned.
- testosterone [cytosol] ⇌ testosterone [endoplasmic reticulum]. transport of testosterone (cytosol to endoplasmic reticulum), no gene assigned.
- 6beta-hydroxytestosterone [cytosol] ⇌ 6beta-hydroxytestosterone [endoplasmic reticulum]. transport of 6beta-hydroxytestosterone (cytosol to endoplasmic reticulum), no gene assigned.
- 6beta-hydroxytestosterone [cytosol] ⇌ 6beta-hydroxytestosterone [extracellular]. transport of 6beta-hydroxytestosterone (cytosol to extracellular), no gene assigned.
- estrone-glucuronide [cytosol] ⇌ estrone-glucuronide [endoplasmic reticulum]. transport of estrone-glucuronide (cytosol to endoplasmic reticulum), no gene assigned.
- ATP [cytosol] + estrone-glucuronide [cytosol] + H2O [cytosol] → ADP [cytosol] + estrone-glucuronide [extracellular] + H+ [cytosol] + Pi [cytosol]. transport of estrone-glucuronide (cytosol to extracellular), encoded by ABCC3.
- androsterone-glucuronide [cytosol] ⇌ androsterone-glucuronide [endoplasmic reticulum]. transport of androsterone-glucuronide (cytosol to endoplasmic reticulum), no gene assigned.
- androsterone-glucuronide [cytosol] + ATP [cytosol] + H2O [cytosol] → ADP [cytosol] + androsterone-glucuronide [extracellular] + H+ [cytosol] + Pi [cytosol]. transport of androsterone-glucuronide (cytosol to extracellular), encoded by ABCC1.
- estradiol-17beta [cytosol] ⇌ estradiol-17beta [endoplasmic reticulum]. transport of estradiol-17beta (cytosol to endoplasmic reticulum), no gene assigned.
- 5alpha-dihydrotestosterone-sulfate [cytosol] ⇌ 5alpha-dihydrotestosterone-sulfate [extracellular]. transport of 5alpha-dihydrotestosterone-sulfate (cytosol to extracellular), no gene assigned.
- testosterone sulfate [cytosol] ⇌ testosterone sulfate [extracellular]. transport of testosterone sulfate (cytosol to extracellular), no gene assigned.
- etiocholan-3alpha-ol-17-one 3-glucuronide [cytosol] ⇌ etiocholan-3alpha-ol-17-one 3-glucuronide [endoplasmic reticulum]. transport of etiocholan-3alpha-ol-17-one 3-glucuronide (cytosol to endoplasmic reticulum), no gene assigned.
- ATP [cytosol] + etiocholan-3alpha-ol-17-one 3-glucuronide [cytosol] + H2O [cytosol] → ADP [cytosol] + etiocholan-3alpha-ol-17-one 3-glucuronide [extracellular] + H+ [cytosol] + Pi [cytosol]. transport of etiocholan-3alpha-ol-17-one 3-glucuronide (cytosol to extracellular), encoded by ABCC1.
- estriol [cytosol] ⇌ estriol [endoplasmic reticulum]. transport of estriol (cytosol to endoplasmic reticulum), no gene assigned.
- 16-glucuronide-estriol [cytosol] ⇌ 16-glucuronide-estriol [endoplasmic reticulum]. transport of 16-glucuronide-estriol (cytosol to endoplasmic reticulum), no gene assigned.
- 16-glucuronide-estriol [cytosol] + ATP [cytosol] + H2O [cytosol] → 16-glucuronide-estriol [extracellular] + ADP [cytosol] + H+ [cytosol] + Pi [cytosol]. transport of 16-glucuronide-estriol (cytosol to extracellular), encoded by ABCC1.
- 5-alpha-dihydrotestosterone [cytosol] ⇌ 5-alpha-dihydrotestosterone [endoplasmic reticulum]. transport of 5-alpha-dihydrotestosterone (cytosol to endoplasmic reticulum), no gene assigned.
- 5alpha-dihydrotestosterone-glucuronide [cytosol] ⇌ 5alpha-dihydrotestosterone-glucuronide [endoplasmic reticulum]. transport of 5alpha-dihydrotestosterone-glucuronide (cytosol to endoplasmic reticulum), no gene assigned.
- 5alpha-dihydrotestosterone-glucuronide [cytosol] + ATP [cytosol] + H2O [cytosol] → 5alpha-dihydrotestosterone-glucuronide [extracellular] + ADP [cytosol] + H+ [cytosol] + Pi [cytosol]. transport of 5alpha-dihydrotestosterone-glucuronide (cytosol to extracellular), encoded by ABCC1.
- vitamin D2 [cytosol] ⇌ vitamin D2 [extracellular]. transport of vitamin D2 (cytosol to extracellular), no gene assigned.
- vitamin D2 [cytosol] ⇌ vitamin D2 [mitochondria]. transport of vitamin D2 (cytosol to mitochondria), no gene assigned.
- 25-hydroxyvitamin D2 [cytosol] ⇌ 25-hydroxyvitamin D2 [extracellular]. transport of 25-hydroxyvitamin D2 (cytosol to extracellular), no gene assigned.
- 25-hydroxyvitamin D2 [cytosol] ⇌ 25-hydroxyvitamin D2 [mitochondria]. transport of 25-hydroxyvitamin D2 (cytosol to mitochondria), no gene assigned.
- (24R)-24,25-dihydroxycalciol [mitochondria] → (24R)-24,25-dihydroxycalciol [cytosol]. transport of (24R)-24,25-dihydroxycalciol (cytosol to mitochondria), no gene assigned.
- (24R)-24,25-dihydroxycalciol [cytosol] → (24R)-24,25-dihydroxycalciol [extracellular]. transport of (24R)-24,25-dihydroxycalciol (cytosol to extracellular), no gene assigned.
- 24R,25-dihyoxyvitamin D2 [mitochondria] → 24R,25-dihyoxyvitamin D2 [cytosol]. transport of 24R,25-dihyoxyvitamin D2 (cytosol to mitochondria), no gene assigned.
- 24R,25-dihyoxyvitamin D2 [cytosol] → 24R,25-dihyoxyvitamin D2 [extracellular]. transport of 24R,25-dihyoxyvitamin D2 (cytosol to extracellular), no gene assigned.
- calcidiol [cytosol] ⇌ calcidiol [mitochondria]. transport of calcidiol (cytosol to mitochondria), no gene assigned.
- calcidiol [cytosol] ⇌ calcidiol [extracellular]. transport of calcidiol (cytosol to extracellular), no gene assigned.
- 1-piperideine-6-carboxylate [cytosol] ⇌ 1-piperideine-6-carboxylate [peroxisome]. transport of 1-piperideine-6-carboxylate (cytosol to peroxisome), encoded by PXMP2. PMID 19352492. PXMP2 forms a non-selective pore in the peroxisomal membrane; Pxmp2-/- mice keep part of this permeability (PMID:19352492)
- [protein]-L-lysine [cytosol] ⇌ [protein]-L-lysine [extracellular]. transport of [protein]-L-lysine (cytosol to extracellular), no gene assigned.
- [protein]-L-lysine [cytosol] → [protein]-L-lysine [nucleus]. transport of [protein]-L-lysine (cytosol to nucleus), encoded by IPO4. PMID 36103578.
- [protein]-N6,N6,N6-trimethyl-L-lysine [nucleus] → [protein]-N6,N6,N6-trimethyl-L-lysine [endoplasmic reticulum]. transport of [protein]-N6,N6,N6-trimethyl-L-lysine (nucleus to endoplasmic reticulum), no gene assigned.
- N6,N6,N6-trimethyl-L-lysine [endoplasmic reticulum] → N6,N6,N6-trimethyl-L-lysine [cytosol]. transport of N6,N6,N6-trimethyl-L-lysine (cytosol to endoplasmic reticulum), no gene assigned.
- N6,N6,N6-trimethyl-L-lysine [cytosol] ⇌ N6,N6,N6-trimethyl-L-lysine [extracellular]. Transport of N6, N6, N6-Trimethyl-L-Lysine, Diffusion, no gene assigned.
- debrisoquin [cytosol] ⇌ debrisoquin [extracellular]. transport of debrisoquin (cytosol to extracellular), encoded by SLC22A2.
- 4-hydroxy-debrisoquine [cytosol] ⇌ 4-hydroxy-debrisoquine [extracellular]. transport of 4-hydroxy-debrisoquine (cytosol to extracellular), no gene assigned.
- 4-nitrocatechol [cytosol] ⇌ 4-nitrocatechol [extracellular]. transport of 4-nitrocatechol (cytosol to extracellular), no gene assigned.
- coumarin [cytosol] ⇌ coumarin [extracellular]. transport of coumarin (cytosol to extracellular), no gene assigned.
- umbelliferone [cytosol] ⇌ umbelliferone [extracellular]. transport of umbelliferone (cytosol to extracellular), no gene assigned.
- antipyrine [cytosol] ⇌ antipyrine [extracellular]. transport of antipyrine (cytosol to extracellular), no gene assigned.
- edaravone [cytosol] ⇌ edaravone [extracellular]. transport of edaravone (cytosol to extracellular), no gene assigned.
- omeprazole [cytosol] ⇌ omeprazole [extracellular]. transport of omeprazole (cytosol to extracellular), no gene assigned.
- 5-hydroxy-omeprazole [cytosol] ⇌ 5-hydroxy-omeprazole [extracellular]. transport of 5-hydroxy-omeprazole (cytosol to extracellular), no gene assigned.
- paclitaxel [cytosol] ⇌ paclitaxel [extracellular]. transport of paclitaxel (cytosol to extracellular), no gene assigned.
- 6-hydroxypaclitaxel [cytosol] ⇌ 6-hydroxypaclitaxel [extracellular]. transport of 6-hydroxypaclitaxel (cytosol to extracellular), no gene assigned.
- tolbutamide [cytosol] ⇌ tolbutamide [extracellular]. transport of tolbutamide (cytosol to extracellular), no gene assigned.
- 4-hydroxy-tolbutamide [cytosol] ⇌ 4-hydroxy-tolbutamide [extracellular]. transport of 4-hydroxy-tolbutamide (cytosol to extracellular), no gene assigned.
- nifedipine [cytosol] ⇌ nifedipine [extracellular]. transport of nifedipine (cytosol to extracellular), no gene assigned.
- hydroxy-nifedipine [cytosol] ⇌ hydroxy-nifedipine [extracellular]. transport of hydroxy-nifedipine (cytosol to extracellular), no gene assigned.
- ebastine [cytosol] ⇌ ebastine [extracellular]. transport of ebastine (cytosol to extracellular), no gene assigned.
- ebastine [cytosol] ⇌ ebastine [endoplasmic reticulum]. transport of ebastine (cytosol to endoplasmic reticulum), no gene assigned.
- hydroxylated-ebastine [cytosol] ⇌ hydroxylated-ebastine [endoplasmic reticulum]. transport of hydroxylated-ebastine (cytosol to endoplasmic reticulum), no gene assigned.
- hydroxylated-ebastine [cytosol] ⇌ hydroxylated-ebastine [extracellular]. transport of hydroxylated-ebastine (cytosol to extracellular), no gene assigned.
- (S)-3-sulfolactate [mitochondria] → (S)-3-sulfolactate [cytosol]. transport of (S)-3-sulfolactate (cytosol to mitochondria), no gene assigned.
- (S)-3-sulfolactate [cytosol] → (S)-3-sulfolactate [extracellular]. transport of (S)-3-sulfolactate (cytosol to extracellular), no gene assigned.
- deoxyribose [cytosol] ⇌ deoxyribose [extracellular]. transport of deoxyribose (cytosol to extracellular), no gene assigned.
- 2-methylcitrate [cytosol] ⇌ 2-methylcitrate [extracellular]. transport of 2-methylcitrate (cytosol to extracellular), no gene assigned.
- 3,4-dihydroxyphenylethyleneglycol [cytosol] ⇌ 3,4-dihydroxyphenylethyleneglycol [extracellular]. transport of 3,4-dihydroxyphenylethyleneglycol (cytosol to extracellular), no gene assigned.
- cGMP [cytosol] ⇌ cGMP [nucleus]. transport of cGMP (cytosol to nucleus), no gene assigned.
- cGMP [cytosol] ⇌ cGMP [Golgi apparatus]. transport of cGMP (cytosol to Golgi apparatus), no gene assigned.
- cAMP [cytosol] ⇌ cAMP [Golgi apparatus]. transport of cAMP (cytosol to Golgi apparatus), no gene assigned.
- L-3-amino-isobutanoate [mitochondria] → L-3-amino-isobutanoate [cytosol]. transport of L-3-amino-isobutanoate (cytosol to mitochondria), encoded by ABAT.
- L-3-amino-isobutanoate [cytosol] → L-3-amino-isobutanoate [extracellular]. transport of L-3-amino-isobutanoate (cytosol to extracellular), no gene assigned.
- L-3-amino-isobutanoate [extracellular] + 2 Na+ [extracellular] ⇌ L-3-amino-isobutanoate [cytosol] + 2 Na+ [cytosol]. 3-Amino-Isobutyrate Transport, Sodium Symport, no gene assigned. PMID 21501141, 15058382, 18195088.
- H+ [extracellular] + L-3-amino-isobutanoate [extracellular] ⇌ H+ [cytosol] + L-3-amino-isobutanoate [cytosol]. 3-Amino-Isobutyrate Transport, Proton Symport, no gene assigned. PMID 21501141, 15058382, 18195088.
- norepinephrine sulfate [cytosol] → norepinephrine sulfate [extracellular]. transport of norepinephrine sulfate (cytosol to extracellular), no gene assigned.
- 4-nitrophenyl-sulfate [cytosol] ⇌ 4-nitrophenyl-sulfate [extracellular]. transport of 4-nitrophenyl-sulfate (cytosol to extracellular), no gene assigned.
- 4-pyridoxate [cytosol] + ATP [cytosol] + H2O [cytosol] → 4-pyridoxate [extracellular] + ADP [cytosol] + H+ [cytosol] + Pi [cytosol]. transport of 4-pyridoxate (cytosol to extracellular), no gene assigned.
- 5-alpha-dihydrotestosterone [cytosol] ⇌ 5-alpha-dihydrotestosterone [extracellular]. transport of 5-alpha-dihydrotestosterone (cytosol to extracellular), no gene assigned.
- pentaglutamyl-folate(DHF) [cytosol] → pentaglutamyl-folate(DHF) [lysosome]. transport of pentaglutamyl-folate(DHF) (cytosol to lysosome), no gene assigned.
- pentaglutamyl-folate(THF) [mitochondria] → pentaglutamyl-folate(THF) [cytosol]. transport of pentaglutamyl-folate(THF) (cytosol to mitochondria), no gene assigned.
- pentaglutamyl-folate(THF) [cytosol] → pentaglutamyl-folate(THF) [lysosome]. transport of pentaglutamyl-folate(THF) (cytosol to lysosome), no gene assigned.
- hexaglutamyl-folate(DHF) [mitochondria] → hexaglutamyl-folate(DHF) [cytosol]. transport of hexaglutamyl-folate(DHF) (cytosol to mitochondria), no gene assigned.
- hexaglutamyl-folate(DHF) [cytosol] → hexaglutamyl-folate(DHF) [lysosome]. transport of hexaglutamyl-folate(DHF) (cytosol to lysosome), no gene assigned.
- hexaglutamyl-folate(THF) [mitochondria] → hexaglutamyl-folate(THF) [cytosol]. transport of hexaglutamyl-folate(THF) (cytosol to mitochondria), no gene assigned.
- hexaglutamyl-folate(THF) [cytosol] → hexaglutamyl-folate(THF) [lysosome]. transport of hexaglutamyl-folate(THF) (cytosol to lysosome), no gene assigned.
- heptaglutamyl-folate(DHF) [mitochondria] → heptaglutamyl-folate(DHF) [cytosol]. transport of heptaglutamyl-folate(DHF) (cytosol to mitochondria), no gene assigned.
- heptaglutamyl-folate(DHF) [cytosol] → heptaglutamyl-folate(DHF) [lysosome]. transport of heptaglutamyl-folate(DHF) (cytosol to lysosome), no gene assigned.
- heptaglutamyl-folate(THF) [mitochondria] → heptaglutamyl-folate(THF) [cytosol]. transport of heptaglutamyl-folate(THF) (cytosol to mitochondria), no gene assigned.
- heptaglutamyl-folate(THF) [cytosol] → heptaglutamyl-folate(THF) [lysosome]. transport of heptaglutamyl-folate(THF) (cytosol to lysosome), no gene assigned.
- dihydrofolate [cytosol] ⇌ dihydrofolate [lysosome]. transport of dihydrofolate (cytosol to lysosome), no gene assigned.
- gal-glcnac-gal-globoside [cytosol] ⇌ gal-glcnac-gal-globoside [Golgi apparatus]. transport of gal-glcnac-gal-globoside (cytosol to Golgi apparatus), no gene assigned.
- gal-glcnac-gal-globoside [cytosol] ⇌ gal-glcnac-gal-globoside [extracellular]. transport of gal-glcnac-gal-globoside (cytosol to extracellular), no gene assigned.
- sialyl(1,3)-sialyl(2,6)-galactosylgloboside [cytosol] ⇌ sialyl(1,3)-sialyl(2,6)-galactosylgloboside [Golgi apparatus]. transport of sialyl(1,3)-sialyl(2,6)... (cytosol to Golgi apparatus), no gene assigned.
- sialyl(1,3)-sialyl(2,6)-galactosylgloboside [cytosol] ⇌ sialyl(1,3)-sialyl(2,6)-galactosylgloboside [extracellular]. transport of sialyl(1,3)-sialyl(2,6)... (cytosol to extracellular), no gene assigned.
- sialyl(2,3)-sialyl(2,6)-galactosylgloboside [cytosol] ⇌ sialyl(2,3)-sialyl(2,6)-galactosylgloboside [Golgi apparatus]. transport of sialyl(2,3)-sialyl(2,6)... (cytosol to Golgi apparatus), no gene assigned.
- sialyl(2,3)-sialyl(2,6)-galactosylgloboside [cytosol] ⇌ sialyl(2,3)-sialyl(2,6)-galactosylgloboside [extracellular]. transport of sialyl(2,3)-sialyl(2,6)... (cytosol to extracellular), no gene assigned.
- disialylgalactosylgloboside [cytosol] ⇌ disialylgalactosylgloboside [Golgi apparatus]. transport of disialylgalactosylgloboside (cytosol to Golgi apparatus), no gene assigned.
- disialylgalactosylgloboside [cytosol] ⇌ disialylgalactosylgloboside [extracellular]. transport of disialylgalactosylgloboside (cytosol to extracellular), no gene assigned.
- alpha-GalNAc-globoside [cytosol] ⇌ alpha-GalNAc-globoside [Golgi apparatus]. transport of alpha-GalNAc-globoside (cytosol to Golgi apparatus), no gene assigned.
- alpha-GalNAc-globoside [cytosol] ⇌ alpha-GalNAc-globoside [lysosome]. transport of alpha-GalNAc-globoside (cytosol to lysosome), no gene assigned.
- globoside [cytosol] ⇌ globoside [lysosome]. transport of globoside (cytosol to lysosome), no gene assigned.
- D-galactosyl-N-acylsphingosine [cytosol] ⇌ D-galactosyl-N-acylsphingosine [Golgi apparatus]. transport of D-galactosyl-N-acylsphingosine (cytosol to Golgi apparatus), no gene assigned.
- sulfatide galactocerebroside [cytosol] ⇌ sulfatide galactocerebroside [Golgi apparatus]. transport of sulfatide galactocerebroside (cytosol to Golgi apparatus), no gene assigned.
- sulfatide galactocerebroside [cytosol] ⇌ sulfatide galactocerebroside [lysosome]. transport of sulfatide galactocerebroside (cytosol to lysosome), no gene assigned.
- digalactosylceramidesulfate [cytosol] ⇌ digalactosylceramidesulfate [Golgi apparatus]. transport of digalactosylceramidesulfate (cytosol to Golgi apparatus), no gene assigned.
- digalactosylceramidesulfate [cytosol] ⇌ digalactosylceramidesulfate [extracellular]. transport of digalactosylceramidesulfate (cytosol to extracellular), no gene assigned.
- digalactosylceramide [cytosol] ⇌ digalactosylceramide [Golgi apparatus]. transport of digalactosylceramide (cytosol to Golgi apparatus), no gene assigned.
- digalactosylceramide [cytosol] ⇌ digalactosylceramide [lysosome]. transport of digalactosylceramide (cytosol to lysosome), no gene assigned.
- fucosyl-galactosylgloboside [cytosol] ⇌ fucosyl-galactosylgloboside [Golgi apparatus]. transport of fucosyl-galactosylgloboside (cytosol to Golgi apparatus), no gene assigned.
- fucosyl-galactosylgloboside [cytosol] ⇌ fucosyl-galactosylgloboside [extracellular]. transport of fucosyl-galactosylgloboside (cytosol to extracellular), no gene assigned.
- acetyl-CoA [cytosol] ⇌ acetyl-CoA [Golgi apparatus]. transport of acetyl-CoA (cytosol to Golgi apparatus), encoded by SLC33A1.
- 9-O-acetylated-GD3 [cytosol] ⇌ 9-O-acetylated-GD3 [extracellular]. transport of 9-O-acetylated-GD3 (cytosol to extracellular), no gene assigned.
- 9-O-acetylated-GD3 [cytosol] ⇌ 9-O-acetylated-GD3 [Golgi apparatus]. transport of 9-O-acetylated-GD3 (cytosol to Golgi apparatus), no gene assigned.
- 9-O-acetylated-GT3 [cytosol] ⇌ 9-O-acetylated-GT3 [extracellular]. transport of 9-O-acetylated-GT3 (cytosol to extracellular), no gene assigned.
- 9-O-acetylated-GT3 [cytosol] ⇌ 9-O-acetylated-GT3 [Golgi apparatus]. transport of 9-O-acetylated-GT3 (cytosol to Golgi apparatus), no gene assigned.
- sphingosine-1-phosphate [cytosol] ⇌ sphingosine-1-phosphate [endoplasmic reticulum]. transport of sphingosine-1-phosphate (cytosol to endoplasmic reticulum), no gene assigned.
- sphingosine [cytosol] ⇌ sphingosine [endoplasmic reticulum]. transport of sphingosine (cytosol to endoplasmic reticulum), no gene assigned.
- sphinganine-1-phosphate [cytosol] ⇌ sphinganine-1-phosphate [endoplasmic reticulum]. transport of sphinganine-1-phosphate (cytosol to endoplasmic reticulum), no gene assigned.
- sphinganine-1-phosphate [cytosol] ⇌ sphinganine-1-phosphate [extracellular]. transport of sphinganine-1-phosphate (cytosol to extracellular), no gene assigned.
- SM pool [cytosol] ⇌ SM pool [Golgi apparatus]. transport of SM pool (cytosol to Golgi apparatus), no gene assigned.
- SM pool [Golgi apparatus] → SM pool [extracellular]. Vesicle Transport of Sphingomyelin from Golgi to Extracellular, no gene assigned.
- ATP [lysosome] + H2O [lysosome] + SM pool [extracellular] → ADP [lysosome] + H+ [lysosome] + Pi [lysosome] + SM pool [lysosome]. Endocytosis of Sphingomyelin, no gene assigned.
- sphingosylphosphorylcholine [cytosol] ⇌ sphingosylphosphorylcholine [extracellular]. transport of sphingosylphosphorylcholine (cytosol to extracellular), no gene assigned.
- galgalgalthcrm heparan sulfate [cytosol] ⇌ galgalgalthcrm heparan sulfate [Golgi apparatus]. transport of galgalgalthcrm heparan sulfate (cytosol to Golgi apparatus), no gene assigned.
- galgalgalthcrm heparan sulfate [cytosol] ⇌ galgalgalthcrm heparan sulfate [extracellular]. transport of galgalgalthcrm heparan sulfate (cytosol to extracellular), no gene assigned.
- fucacgalfucgalacglcgalgluside heparan sulfate [cytosol] ⇌ fucacgalfucgalacglcgalgluside heparan sulfate [Golgi apparatus]. transport of G00043 (cytosol to Golgi apparatus), no gene assigned.
- fucacgalfucgalacglcgalgluside heparan sulfate [cytosol] ⇌ fucacgalfucgalacglcgalgluside heparan sulfate [extracellular]. transport of G00043 (cytosol to extracellular), no gene assigned.
- fucgalfucgalacglcgalgluside heparan sulfate [cytosol] ⇌ fucgalfucgalacglcgalgluside heparan sulfate [Golgi apparatus]. transport of fucgalfucgalacglcgalgluside heparan... (cytosol to Golgi apparatus), no gene assigned.
- fucgalfucgalacglcgalgluside heparan sulfate [cytosol] ⇌ fucgalfucgalacglcgalgluside heparan sulfate [extracellular]. transport of fucgalfucgalacglcgalgluside heparan... (cytosol to extracellular), no gene assigned.
- Leb Glycolipid [cytosol] ⇌ Leb Glycolipid [Golgi apparatus]. transport of glycolipid (cytosol to Golgi apparatus), no gene assigned.
- Leb Glycolipid [cytosol] ⇌ Leb Glycolipid [extracellular]. transport of glycolipid (cytosol to extracellular), no gene assigned.
- galfuc12gal14acglcgalgluside heparan sulfate [cytosol] ⇌ galfuc12gal14acglcgalgluside heparan sulfate [Golgi apparatus]. transport of galfuc12gal14acglcgalgluside heparan... (cytosol to Golgi apparatus), no gene assigned.
- galfuc12gal14acglcgalgluside heparan sulfate [cytosol] ⇌ galfuc12gal14acglcgalgluside heparan sulfate [extracellular]. transport of galfuc12gal14acglcgalgluside heparan... (cytosol to extracellular), no gene assigned.
- type III A glycolipid [cytosol] ⇌ type III A glycolipid [Golgi apparatus]. transport of type III A glycolipid (cytosol to Golgi apparatus), no gene assigned.
- type III A glycolipid [cytosol] ⇌ type III A glycolipid [extracellular]. transport of type III A glycolipid (cytosol to extracellular), no gene assigned.
- type IIIAb [cytosol] ⇌ type IIIAb [Golgi apparatus]. transport of type IIIAb (cytosol to Golgi apparatus), no gene assigned.
- type IIIAb [cytosol] ⇌ type IIIAb [extracellular]. transport of type IIIAb (cytosol to extracellular), no gene assigned.
- G00083 [cytosol] ⇌ G00083 [Golgi apparatus]. transport of galfucgalacglcgal14acglcgalglus... (cytosol to Golgi apparatus), no gene assigned.
- galgalfucfucgalacglcgalacglcgal14acglcgalgluside heparan sulfate [cytosol] ⇌ galgalfucfucgalacglcgalacglcgal14acglcgalgluside heparan sulfate [Golgi apparatus]. transport of galgalfucfucgalacglcgalacglcgal... (cytosol to Golgi apparatus), no gene assigned.
- galgalfucfucgalacglcgalacglcgal14acglcgalgluside heparan sulfate [cytosol] ⇌ galgalfucfucgalacglcgalacglcgal14acglcgalgluside heparan sulfate [extracellular]. transport of galgalfucfucgalacglcgalacglcgal... (cytosol to extracellular), no gene assigned.
- fucfucfucgalacglc13galacglcgal14acglcgalgluside heparan sulfate [cytosol] ⇌ fucfucfucgalacglc13galacglcgal14acglcgalgluside heparan sulfate [Golgi apparatus]. transport of fucfucfucgalacglc13galacglcgal1... (cytosol to Golgi apparatus), no gene assigned.
- fucfucfucgalacglc13galacglcgal14acglcgalgluside heparan sulfate [cytosol] ⇌ fucfucfucgalacglc13galacglcgal14acglcgalgluside heparan sulfate [extracellular]. transport of fucfucfucgalacglc13galacglcgal1... (cytosol to extracellular), no gene assigned.
- fucfuc132galacglcgal14acglcgalgluside heparan sulfate [cytosol] ⇌ fucfuc132galacglcgal14acglcgalgluside heparan sulfate [Golgi apparatus]. transport of fucfuc132galacglcgal14acglcgalg... (cytosol to Golgi apparatus), no gene assigned.
- fucfuc132galacglcgal14acglcgalgluside heparan sulfate [cytosol] ⇌ fucfuc132galacglcgal14acglcgalgluside heparan sulfate [extracellular]. transport of fucfuc132galacglcgal14acglcgalg... (cytosol to extracellular), no gene assigned.
- fucfucfucgalacglcgal14acglcgalgluside heparan sulfate [cytosol] ⇌ fucfucfucgalacglcgal14acglcgalgluside heparan sulfate [Golgi apparatus]. transport of fucfucfucgalacglcgal14acglcgalg... (cytosol to Golgi apparatus), no gene assigned.
- fucfucfucgalacglcgal14acglcgalgluside heparan sulfate [cytosol] ⇌ fucfucfucgalacglcgal14acglcgalgluside heparan sulfate [extracellular]. transport of fucfucfucgalacglcgal14acglcgalg... (cytosol to extracellular), no gene assigned.
- IV3Neu5Ac,III4Fuc-Lc4Cer [cytosol] ⇌ IV3Neu5Ac,III4Fuc-Lc4Cer [Golgi apparatus]. transport of IV3Neu5Ac,III4Fuc-Lc4Cer (cytosol to Golgi apparatus), no gene assigned.
- IV3Neu5Ac,III4Fuc-Lc4Cer [cytosol] ⇌ IV3Neu5Ac,III4Fuc-Lc4Cer [extracellular]. transport of IV3Neu5Ac,III4Fuc-Lc4Cer (cytosol to extracellular), no gene assigned.
- lacto-N-fucopentaosyl-III-ceramide [cytosol] ⇌ lacto-N-fucopentaosyl-III-ceramide [Golgi apparatus]. transport of lacto-N-fucopentaosyl-III-ceramide (cytosol to Golgi apparatus), no gene assigned.
- lacto-N-fucopentaosyl-III-ceramide [cytosol] ⇌ lacto-N-fucopentaosyl-III-ceramide [extracellular]. transport of lacto-N-fucopentaosyl-III-ceramide (cytosol to extracellular), no gene assigned.
- 3,8-LD1 [cytosol] ⇌ 3,8-LD1 [Golgi apparatus]. transport of 3,8-LD1 (cytosol to Golgi apparatus), no gene assigned.
- 3,8-LD1 [cytosol] ⇌ 3,8-LD1 [extracellular]. transport of 3,8-LD1 (cytosol to extracellular), no gene assigned.
- III3Fuc-nLc6Cer [cytosol] ⇌ III3Fuc-nLc6Cer [Golgi apparatus]. transport of III3Fuc-nLc6Cer (cytosol to Golgi apparatus), no gene assigned.
- III3Fuc-nLc6Cer [cytosol] ⇌ III3Fuc-nLc6Cer [extracellular]. transport of III3Fuc-nLc6Cer (cytosol to extracellular), no gene assigned.
- VI3NeuAc-nLc6Cer [cytosol] ⇌ VI3NeuAc-nLc6Cer [Golgi apparatus]. transport of VI3NeuAc-nLc6Cer (cytosol to Golgi apparatus), no gene assigned.
- VI3NeuAc-nLc6Cer [cytosol] ⇌ VI3NeuAc-nLc6Cer [extracellular]. transport of VI3NeuAc-nLc6Cer (cytosol to extracellular), no gene assigned.
- L-arabinose [cytosol] ⇌ L-arabinose [extracellular]. transport of L-arabinose (cytosol to extracellular), no gene assigned.
- L-arabitol [cytosol] → L-arabitol [extracellular]. transport of L-arabitol (cytosol to extracellular), no gene assigned.
- L-gulono-1,4-lactone [cytosol] → L-gulono-1,4-lactone [endoplasmic reticulum]. transport of L-gulono-1,4-lactone (cytosol to endoplasmic reticulum), no gene assigned.
- D-glucurono-6,3-lactone [cytosol] ⇌ D-glucurono-6,3-lactone [endoplasmic reticulum]. transport of D-glucurono-6,3-lactone (cytosol to endoplasmic reticulum), no gene assigned.
- L-gulonate [endoplasmic reticulum] → L-gulonate [cytosol]. transport of L-gulonate (cytosol to endoplasmic reticulum), no gene assigned.
- acetaldehyde [cytosol] ⇌ acetaldehyde [mitochondria]. transport of acetaldehyde (cytosol to mitochondria), no gene assigned.
- acetaldehyde [cytosol] ⇌ acetaldehyde [endoplasmic reticulum]. transport of acetaldehyde (cytosol to endoplasmic reticulum), no gene assigned.
- acetaldehyde [cytosol] ⇌ acetaldehyde [peroxisome]. transport of acetaldehyde (cytosol to peroxisome), no gene assigned.
- N-acetylgalactosamine [lysosome] → N-acetylgalactosamine [cytosol]. transport of N-acetylgalactosamine (cytosol to lysosome), no gene assigned.
- N-acetylgalactosamine [cytosol] → N-acetylgalactosamine [extracellular]. N-Acetylgalactosamine Export, no gene assigned. PMID 25901891.
- chitin-component [cytosol] ⇌ chitin-component [extracellular]. transport of chitin-component (cytosol to extracellular), no gene assigned.
- glucosaminyl-acylphosphatidylinositol [cytosol] → glucosaminyl-acylphosphatidylinositol [endoplasmic reticulum]. transport of glucosaminyl-acylphosphatidylinositol (cytosol to endoplasmic reticulum), no gene assigned.
- H2O2 [cytosol] ⇌ H2O2 [extracellular]. transport of H2O2 (cytosol to extracellular), encoded by AQP3 or AQP8 or AQP9. PMID 20724658, 31546170.
- O2- [cytosol] ⇌ O2- [mitochondria]. transport of O2- (cytosol to mitochondria), no gene assigned.
- O2- [cytosol] ⇌ O2- [nucleus]. transport of O2- (cytosol to nucleus), no gene assigned.
- O2- [cytosol] ⇌ O2- [peroxisome]. transport of O2- (cytosol to peroxisome), no gene assigned.
- 2,6-dimethylheptanoyl-carnitine [cytosol] ⇌ 2,6-dimethylheptanoyl-carnitine [extracellular]. transport of 2,6-dimethylheptanoyl-carnitine (cytosol to extracellular), no gene assigned.
- creatine-phosphate [mitochondria] → creatine-phosphate [cytosol]. transport of creatine-phosphate (cytosol to mitochondria), no gene assigned.
- creatine-phosphate [cytosol] ⇌ creatine-phosphate [extracellular]. Transport of Creatine Phosphate, Extracellular (Assumed Diffusion), no gene assigned.
- dAMP [cytosol] ⇌ dAMP [lysosome]. transport of dAMP (cytosol to lysosome), no gene assigned.
- lactaldehyde [cytosol] ⇌ lactaldehyde [mitochondria]. transport of lactaldehyde (cytosol to mitochondria), no gene assigned.
- (R)-S-lactoylglutathione [cytosol] ⇌ (R)-S-lactoylglutathione [mitochondria]. transport of (R)-S-lactoylglutathione (cytosol to mitochondria), no gene assigned.
- 1-alkyl-2-lysoglycerol-3-phosphocholine [cytosol] ⇌ 1-alkyl-2-lysoglycerol-3-phosphocholine [extracellular]. transport of 1-alkyl-2-lysoglycerol-3-phosphocholine (cytosol to extracellular), no gene assigned.
- tyramine-O-sulfate [cytosol] → tyramine-O-sulfate [extracellular]. transport of tyramine-O-sulfate (cytosol to extracellular), no gene assigned.
- indole-3-acetaldehyde [cytosol] ⇌ indole-3-acetaldehyde [mitochondria]. transport of indole-3-acetaldehyde (cytosol to mitochondria), no gene assigned.
- maltodecaose [cytosol] ⇌ maltodecaose [extracellular]. transport of maltodecaose (cytosol to extracellular), no gene assigned.
- maltose [cytosol] ⇌ maltose [extracellular]. transport of maltose (cytosol to extracellular), no gene assigned.
- maltose [cytosol] ⇌ maltose [lysosome]. transport of maltose (cytosol to lysosome), no gene assigned.
- maltotriose [cytosol] ⇌ maltotriose [lysosome]. transport of maltotriose (cytosol to lysosome), no gene assigned.
- androsterone [cytosol] ⇌ androsterone [extracellular]. transport of androsterone (cytosol to extracellular), no gene assigned.
- androsterone [cytosol] ⇌ androsterone [endoplasmic reticulum]. transport of androsterone (cytosol to endoplasmic reticulum), no gene assigned.
- limonene [cytosol] ⇌ limonene [extracellular]. transport of limonene (cytosol to extracellular), no gene assigned.
- (-)-trans-carveol [cytosol] ⇌ (-)-trans-carveol [extracellular]. transport of (-)-trans-carveol (cytosol to extracellular), no gene assigned.
- perillyl alcohol [cytosol] ⇌ perillyl alcohol [extracellular]. transport of perillyl alcohol (cytosol to extracellular), no gene assigned.
- (+)-alpha-pinene [cytosol] ⇌ (+)-alpha-pinene [extracellular]. transport of (+)-alpha-pinene (cytosol to extracellular), no gene assigned.
- alpha-pinene-oxide [cytosol] ⇌ alpha-pinene-oxide [extracellular]. transport of alpha-pinene-oxide (cytosol to extracellular), no gene assigned.
- aquacob(III)alamin [extracellular] → aquacob(III)alamin [cytosol]. transport of aquacob(III)alamin (cytosol to extracellular), no gene assigned.
- cob(II)alamin [cytosol] → cob(II)alamin [mitochondria]. transport of cob(II)alamin (cytosol to mitochondria), encoded by MMAA.
- N-acetyl-L-aspartate [mitochondria] → N-acetyl-L-aspartate [cytosol]. transport of N-acetyl-L-aspartate (cytosol to mitochondria), no gene assigned.
- 3 Na+ [cytosol] + N-acetyl-L-aspartate [cytosol] ⇌ 3 Na+ [extracellular] + N-acetyl-L-aspartate [extracellular]. Transport of N-Acetyl-L-Aspartate, no gene assigned. PMID 15836629.
- cytosine [cytosol] ⇌ cytosine [extracellular]. transport of cytosine (cytosol to extracellular), encoded by SLC29A2.
- se-adenosylselenomethionine [cytosol] ⇌ se-adenosylselenomethionine [nucleus]. transport of se-adenosylselenomethionine (cytosol to nucleus), no gene assigned.
- se-adenosyl-L-selenohomocysteine [cytosol] ⇌ se-adenosyl-L-selenohomocysteine [nucleus]. transport of se-adenosyl-L-selenohomocysteine (cytosol to nucleus), no gene assigned.
- carbamoyl-phosphate [cytosol] + Pi [cytosol] + PPi [cytosol] ⇌ carbamoyl-phosphate [endoplasmic reticulum] + Pi [endoplasmic reticulum] + PPi [endoplasmic reticulum]. transport of carbamoyl-phosphate (cytosol to endoplasmic reticulum), no gene assigned.
- calcitroic acid [mitochondria] → calcitroic acid [cytosol]. transport of calcitroic acid (cytosol to mitochondria), no gene assigned.
- calcitroic acid [cytosol] → calcitroic acid [extracellular]. transport of calcitroic acid (cytosol to extracellular), no gene assigned.
- CO2 [cytosol] ⇌ CO2 [Golgi apparatus]. transport of CO2 (cytosol to Golgi apparatus), no gene assigned.
- cortisol [cytosol] ⇌ cortisol [extracellular]. transport of cortisol (cytosol to extracellular), no gene assigned.
- corticosterone [cytosol] ⇌ corticosterone [extracellular]. transport of corticosterone (cytosol to extracellular), no gene assigned.